Intracellular demand in an organism or community that the file does not name
Subsystem of bg11-EX_photon_e:127.48-EX_fe2_e:6.61eminus05-EX_fe3_e:6.02eminus05-deletion_IsiA_28h_mv_30Context_Model (extrevaro/e-merlin), a genome-scale metabolic model of an organism or community that the file does not name. It holds 1 reaction.
The model file names no subsystems; reactions are grouped by the subsystem or pathway that their identifiers have in BiGG, VMH, KEGG or MetaCyc, so a group may be only a fragment of its pathway.

Boundary reactions, cytosol, leaves the system: 5-Methylthio-5-deoxy-D-ribulose 1-phosphate.